One subsystem of AGORA2 Escherichia coli P0305260 7, a genome-scale metabolic model of Escherichia coli P0305260 7, version 2.01: 191 reactions and 27 genes (part 1 of 2).

reaction | equation | compartment | EC | gene rule | PMID
14-methyl-hexa-decanoyl-ACP[acyl-carrier-protein] transferase | 14-methyl-hexa-decanoyl-ACP + CoA <=> acyl carrier protein + fa12coa,Anteiso-C17:0 CoA Anteisoheptadecanoyl-CoA | cytosol | 2.3.1.180 | ECP03052607_RS06400 | -
2-methylbutanoyl-CoA[acyl-carrier-protein] transferase | 2-methylbutanoyl-CoA(4-) + acyl carrier protein <=> 2-methylbutanoyl-ACP,2-methylbutyryl-ACP + CoA | cytosol | 2.3.1.180 | ECP03052607_RS06400 | -
12-methyl-tetra-decanoyl-ACP[acyl-carrier-protein] transferase | 12-methyl-tetra-decanoyl-ACP + CoA <=> acyl carrier protein + fa4coa,Anteiso-C15:0 CoA Anteisopentadecanoyl-CoA | cytosol | 2.3.1.180 | ECP03052607_RS06400 | -
2-methylpropionyl-CoA[acyl-carrier-protein] transferase | acyl carrier protein + isobutyryl-CoA(4-) <=> 2-methylpropionyl-ACP,isobutyryl-ACP + CoA | cytosol | 2.3.1.180 | ECP03052607_RS06400 | -
14-methyl-pentadecanoyl-ACP[acyl-carrier-protein] transferase | 14-methyl-pentadecanoyl-ACP + CoA <=> acyl carrier protein + fa6coa,Iso-C16:0 CoA Isohexadecanoyl-CoA | cytosol | 2.3.1.180 | ECP03052607_RS06400 | -
15-methyl-hexa-decanoyl-ACP[acyl-carrier-protein] transferase | 15-methyl-hexa-decanoyl-ACP + CoA <=> acyl carrier protein + fa11coa, Iso-C17:0 CoA Isoheptadecanoyl-CoA | cytosol | 2.3.1.180 | ECP03052607_RS06400 | -
13-methyl-tetra-decanoyl-ACP[acyl-carrier-protein] transferase | 13-methyl-tetra-decanoyl-ACP + CoA <=> acyl carrier protein + fa3coa,Iso-C15:0 CoA Isopentadecanoyl-CoA | cytosol | 2.3.1.180 | ECP03052607_RS06400 | -
12-methyl-tridecanoyl-ACP[acyl-carrier-protein] transferase | 12-methyl-tridecanoyl-ACP + CoA <=> acyl carrier protein + fa1coa,Iso-C14:0 CoA Isotetradecanoyl-CoA | cytosol | 2.3.1.180 | ECP03052607_RS06400 | -
3-methylbutanoyl-CoA[acyl-carrier-protein] transferase | acyl carrier protein + Isovaleryl-CoA <=> 3-methylbutanoyl-ACP,isovaleryl-ACP + CoA | cytosol | 2.3.1.180 | ECP03052607_RS06400 | -
hexadecanoyl-ACP[acyl-carrier-protein] transferase | CoA + Palmitoyl-ACP (n-C16:0ACP) <=> acyl carrier protein + Palmitoyl-CoA (n-C16:0CoA) | cytosol | 2.3.1.180 | ECP03052607_RS06400 | -
stearyl-ACP[acyl-carrier-protein] transferase | CoA + Octadecanoyl-ACP (n-C18:0ACP) <=> acyl carrier protein + Stearoyl-CoA (n-C18:0CoA) | cytosol | 2.3.1.180 | ECP03052607_RS06400 | -
tetradecanoyl-ACP[acyl-carrier-protein] transferase | CoA + Myristoyl-ACP (n-C14:0ACP) <=> acyl carrier protein + Tetradecanoyl-CoA (n-C14:0CoA) | cytosol | 2.3.1.180 | ECP03052607_RS06400 | -
myristoyl-1-acylglycerol-3-phosphate O-acyltransferase | 1-tetradecanoyl-sn-glycerol 3-phosphate + Tetradecanoyl-CoA (n-C14:0CoA) => CoA + 1,2-ditetradecanoyl-sn-glycerol 3-phosphate | cytosol | 2.3.1.51 | ECP03052607_RS16420 | -
CDP-diacylglycerol synthetase (n-C14:0) | CTP + H+ + 1,2-ditetradecanoyl-sn-glycerol 3-phosphate => CDP-1,2-ditetradecanoylglycerol + Diphosphate | cytosol | 2.7.7.41 | ECP03052607_RS00820 | -
CDP-Diacylglycerol pyrophostatase (n-C14:0) | CDP-1,2-ditetradecanoylglycerol + H2O => CMP + 2 H+ + 1,2-ditetradecanoyl-sn-glycerol 3-phosphate | cytosol | 3.6.1.26 | ECP03052607_RS21240 | -
Phosphatidylglycerol synthase (n-C14:0) | CDP-1,2-ditetradecanoylglycerol + Glycerol 3-phosphate => CMP + H+ + Phosphatidylglycerophosphate (ditetradecanoyl, n-C14:0) | cytosol | 2.7.8.5 | ECP03052607_RS10665 | -
phosphatidylglycerol phosphate phosphatase (n-C14:0) | H2O + Phosphatidylglycerophosphate (ditetradecanoyl, n-C14:0) => Phosphatidylglycerol (ditetradecanoyl, n-C14:0) + phosphate | cytosol | 3.1.3.27 | ECP03052607_RS02445 or ECP03052607_RS07310 | -
myristoyl-cardiolipin synthase | 2 Phosphatidylglycerol (ditetradecanoyl, n-C14:0) <=> cardiolipin (tetratetradecanoyl, n-C14:0) + Glycerol | cytosol | 2.7.8.- | ECP03052607_RS04395 or ECP03052607_RS07100 | -
palmitoyl-cardiolipin synthase | 2 Phosphatidylglycerol (dihexadecanoyl, n-C16:0) <=> cardiolipin (tetrahexadecanoyl, n-C16:0) + Glycerol | cytosol | 2.7.8.- | ECP03052607_RS04395 or ECP03052607_RS07100 | -
stearoyl-cardiolipin synthase | 2 Phosphatidylglycerol (dioctadecanoyl, n-C18:0) <=> cardiolipin (tetraoctadecanoyl, n-C18:0) + Glycerol | cytosol | 2.7.8.- | ECP03052607_RS04395 or ECP03052607_RS07100 | -
anteisopentadecanoyl-cardiolipin synthase | 2 Phosphatidylglycerol (12-methyl-tetradecanoyl, anteiso-C15) <=> cardiolipin (12-methyl-tetradecanoyl, anteiso-C15) + Glycerol | cytosol | 2.7.8.- | ECP03052607_RS04395 or ECP03052607_RS07100 | -
anteisoheptadecanoyl-cardiolipin synthase | 2 Phosphatidylglycerol (14-methyl-hexadecanoyl, anteiso-C17) <=> cardiolipin (14-methyl-hexadecanoyl, anteiso-C17) + Glycerol | cytosol | 2.7.8.- | ECP03052607_RS04395 or ECP03052607_RS07100 | -
isotetradecanoyl-cardiolipin synthase | 2 Phosphatidylglycerol (12-methyltridecanoyl, iso-C14) <=> cardiolipin (12-methyl-tridecanoyl, iso-C14) + Glycerol | cytosol | 2.7.8.- | ECP03052607_RS07100 or ECP03052607_RS04395 | -
isopentadecanoyl-cardiolipin synthase | 2 Phosphatidylglycerol (13-methyltetradecanoyl, iso-C15) <=> cardiolipin (13-methyl-tetradecanoyl, iso-C15) + Glycerol | cytosol | 2.7.8.- | ECP03052607_RS04395 or ECP03052607_RS07100 | -
isohexadecanoyl-cardiolipin synthase | 2 Phosphatidylglycerol (14-methylpentadecanoyl, iso-C16) <=> cardiolipin (14-methyl-pentadecanoyl, iso-C16) + Glycerol | cytosol | 2.7.8.- | ECP03052607_RS07100 or ECP03052607_RS04395 | -
isoheptadecanoyl-cardiolipin synthase | 2 Phosphatidylglycerol (15-methyl-hexadecanoyl, iso-C17) <=> cardiolipin (15-methyl-hexadecanoyl, iso-C17) + Glycerol | cytosol | 2.7.8.- | ECP03052607_RS07100 or ECP03052607_RS04395 | -
Glycerol dehydrogenase | Glycerol + NAD+ => glycerone + H+ + NADH | cytosol | 1.1.1.6 | ECP03052607_RS21385 or ECP03052607_RS03225 | -
Glycerol Kinase | ATP + Glycerol => ADP + Glycerol 3-phosphate + H+ | cytosol | 2.7.1.30 | ECP03052607_RS21280 | -
glycerol-3-phosphate acyltransferase (C12:0) | Dodecanoyl-ACP (n-C12:0ACP) + Glycerol 3-phosphate => 1-acyl-sn-glycerol 3-phosphate(2-) + acyl carrier protein | cytosol | 2.3.1.15 | ECP03052607_RS21825 or (ECP03052607_RS16655 and ECP03052607_RS06390) | -
1-tetradecanoyl-sn-glycerol 3-phosphate O-acyltransferase (n-C12:0) | 1-acyl-sn-glycerol 3-phosphate(2-) + Dodecanoyl-ACP (n-C12:0ACP) => acyl carrier protein + 1,2-didodecanoyl-sn-glycerol 3-phosphate | cytosol | 2.3.1.51 | ECP03052607_RS16420 | -
CDP-diacylglycerol synthetase (n-C12:0) | CTP + H+ + 1,2-didodecanoyl-sn-glycerol 3-phosphate => CDP-1,2-didodecanoylglycerol + Diphosphate | cytosol | 2.7.7.41 | ECP03052607_RS00820 | -
CDP-Diacylglycerol pyrophostatase (n-C12:0) | CDP-1,2-didodecanoylglycerol + H2O => CMP + 2 H+ + 1,2-didodecanoyl-sn-glycerol 3-phosphate | cytosol | 3.6.1.26 | ECP03052607_RS21240 | -
Phosphatidylglycerol synthase (n-C12:0) | CDP-1,2-didodecanoylglycerol + Glycerol 3-phosphate => CMP + H+ + Phosphatidylglycerophosphate (didodecanoyl, n-C12:0) | cytosol | 2.7.8.5 | ECP03052607_RS10665 | -
phosphatidylglycerol phosphate phosphatase (n-C14:0) | H2O + Phosphatidylglycerophosphate (didodecanoyl, n-C12:0) => Phosphatidylglycerol (didodecanoyl, n-C12:0) + phosphate | cytosol | 3.1.3.27 | ECP03052607_RS02445 or ECP03052607_RS07310 | -
Phosphatidylserine syntase (n-C12:0) | CDP-1,2-didodecanoylglycerol + L-serine => CMP + H+ + phosphatidylserine (didodecanoyl, n-C12:0) | cytosol | 2.7.8.8 | ECP03052607_RS14180 | -
Phosphatidylserine decarboxylase (n-C12:0) | H+ + phosphatidylserine (didodecanoyl, n-C12:0) => CO2 + phosphatidylethanolamine (didodecanoyl, n-C12:0) | cytosol | 4.1.1.65 | ECP03052607_RS22560 | -
Lysophospholipase L1 (2-acylglycerophosphotidate, n-C12:0) | 1-acyl-sn-glycerol 3-phosphate(2-) + H2O => laurate + Glycerol 3-phosphate + H+ | cytosol | 3.1.1.5 | ECP03052607_RS20760 | -
glycerol-3-phosphate acyltransferase (C14:0) | Glycerol 3-phosphate + Myristoyl-ACP (n-C14:0ACP) => 1-tetradecanoyl-sn-glycerol 3-phosphate + acyl carrier protein | cytosol | 2.3.1.15 | ECP03052607_RS21825 or (ECP03052607_RS16655 and ECP03052607_RS06390) | -
1-tetradecanoyl-sn-glycerol 3-phosphate O-acyltransferase (n-C14:0) | 1-tetradecanoyl-sn-glycerol 3-phosphate + Myristoyl-ACP (n-C14:0ACP) => acyl carrier protein + 1,2-ditetradecanoyl-sn-glycerol 3-phosphate | cytosol | 2.3.1.51 | ECP03052607_RS16420 | -
Lysophospholipase L1 (2-acylglycerophosphotidate, n-C14:0) | 1-tetradecanoyl-sn-glycerol 3-phosphate + H2O => Glycerol 3-phosphate + H+ + tetradecanoate (n-C14:0) | cytosol | 3.1.1.5 | ECP03052607_RS20760 | -
glycerol-3-phosphate acyltransferase (C14:1) | Glycerol 3-phosphate + cis-tetradec-7-enoyl-[acyl-carrier protein] (n-C14:1) => 1-tetradec-7-enoyl-sn-glycerol 3-phosphate + acyl carrier protein | cytosol | 2.3.1.15 | ECP03052607_RS21825 or (ECP03052607_RS06390 and ECP03052607_RS16655) | -
1-tetradec-7-enoyl-sn-glycerol 3-phosphate O-acyltransferase (n-C14:1) | 1-tetradec-7-enoyl-sn-glycerol 3-phosphate + cis-tetradec-7-enoyl-[acyl-carrier protein] (n-C14:1) => acyl carrier protein + 1,2-ditetradec-7-enoyl-sn-glycerol 3-phosphate | cytosol | 2.3.1.51 | ECP03052607_RS16420 | -
CDP-diacylglycerol synthetase (n-C14:1) | CTP + H+ + 1,2-ditetradec-7-enoyl-sn-glycerol 3-phosphate => CDP-1,2-ditetradec-7-enoylglycerol + Diphosphate | cytosol | 2.7.7.41 | ECP03052607_RS00820 | -
CDP-Diacylglycerol pyrophostatase (n-C14:1) | CDP-1,2-ditetradec-7-enoylglycerol + H2O => CMP + 2 H+ + 1,2-ditetradec-7-enoyl-sn-glycerol 3-phosphate | cytosol | 3.6.1.26 | ECP03052607_RS21240 | -
Phosphatidylglycerol synthase (n-C14:1) | CDP-1,2-ditetradec-7-enoylglycerol + Glycerol 3-phosphate => CMP + H+ + Phosphatidylglycerophosphate (ditetradec-7-enoyl, n-C14:1) | cytosol | 2.7.8.5 | ECP03052607_RS10665 | -
phosphatidylglycerol phosphate phosphatase (n-C14:1) | H2O + Phosphatidylglycerophosphate (ditetradec-7-enoyl, n-C14:1) => Phosphatidylglycerol (ditetradec-7-enoyl, n-C14:1) + phosphate | cytosol | 3.1.3.27 | ECP03052607_RS02445 or ECP03052607_RS07310 | -
Phosphatidylserine syntase (n-C14:1) | CDP-1,2-ditetradec-7-enoylglycerol + L-serine => CMP + H+ + phosphatidylserine (ditetradec-7-enoyl, n-C14:1) | cytosol | 2.7.8.8 | ECP03052607_RS14180 | -
Phosphatidylserine decarboxylase (n-C14:1) | H+ + phosphatidylserine (ditetradec-7-enoyl, n-C14:1) => CO2 + phosphatidylethanolamine (ditetradec-7-enoyl, n-C14:1) | cytosol | 4.1.1.65 | ECP03052607_RS22560 | -
Lysophospholipase L1 (2-acylglycerophosphotidate, n-C14:1) | 1-tetradec-7-enoyl-sn-glycerol 3-phosphate + H2O => Glycerol 3-phosphate + H+ + tetradecenoate (n-C14:1) | cytosol | 3.1.1.5 | ECP03052607_RS20760 | -
glycerol-3-phosphate acyltransferase (C16:0) | Glycerol 3-phosphate + Palmitoyl-ACP (n-C16:0ACP) => 1-hexadecanoyl-sn-glycerol 3-phosphate + acyl carrier protein | cytosol | 2.3.1.15 | ECP03052607_RS21825 or (ECP03052607_RS16655 and ECP03052607_RS06390) | -
palmitoyl-1-acylglycerol-3-phosphate O-acyltransferase | 1-hexadecanoyl-sn-glycerol 3-phosphate + Palmitoyl-CoA (n-C16:0CoA) => CoA + 1,2-dihexadecanoyl-sn-glycerol 3-phosphate | cytosol | 2.3.1.51 | ECP03052607_RS16420 | -
CDP-diacylglycerol synthetase (n-C16:0) | CTP + H+ + 1,2-dihexadecanoyl-sn-glycerol 3-phosphate => CDP-1,2-dihexadecanoylglycerol + Diphosphate | cytosol | 2.7.7.41 | ECP03052607_RS00820 | -
CDP-Diacylglycerol pyrophostatase (n-C16:0) | CDP-1,2-dihexadecanoylglycerol + H2O => CMP + 2 H+ + 1,2-dihexadecanoyl-sn-glycerol 3-phosphate | cytosol | 3.6.1.26 | ECP03052607_RS21240 | -
Phosphatidylglycerol synthase (n-C16:0) | CDP-1,2-dihexadecanoylglycerol + Glycerol 3-phosphate => CMP + H+ + Phosphatidylglycerophosphate (dihexadecanoyl, n-C16:0) | cytosol | 2.7.8.5 | ECP03052607_RS10665 | -
phosphatidylglycerol phosphate phosphatase (n-C16:0) | H2O + Phosphatidylglycerophosphate (dihexadecanoyl, n-C16:0) => Phosphatidylglycerol (dihexadecanoyl, n-C16:0) + phosphate | cytosol | 3.1.3.27 | ECP03052607_RS02445 or ECP03052607_RS07310 | -
Phosphatidylserine syntase (n-C16:0) | CDP-1,2-dihexadecanoylglycerol + L-serine => CMP + H+ + phosphatidylserine (dihexadecanoyl, n-C16:0) | cytosol | 2.7.8.8 | ECP03052607_RS14180 | -
Phosphatidylserine decarboxylase (n-C16:0) | H+ + phosphatidylserine (dihexadecanoyl, n-C16:0) => CO2 + phosphatidylethanolamine (dihexadecanoyl, n-C16:0) | cytosol | 4.1.1.65 | ECP03052607_RS22560 | -
1-hexadecanoyl-sn-glycerol 3-phosphate O-acyltransferase (n-C16:0) | 1-hexadecanoyl-sn-glycerol 3-phosphate + Palmitoyl-ACP (n-C16:0ACP) => acyl carrier protein + 1,2-dihexadecanoyl-sn-glycerol 3-phosphate | cytosol | 2.3.1.51 | ECP03052607_RS16420 | -
Lysophospholipase L1 (2-acylglycerophosphotidate, n-C16:0) | 1-hexadecanoyl-sn-glycerol 3-phosphate + H2O => Glycerol 3-phosphate + H+ + Hexadecanoate (n-C16:0) | cytosol | 3.1.1.5 | ECP03052607_RS20760 | -
glycerol-3-phosphate acyltransferase (C16:1) | Glycerol 3-phosphate + cis-hexadec-9-enoyl-[acyl-carrier protein] (n-C16:1) => 1-hexadec-9-enoyl-sn-glycerol 3-phosphate + acyl carrier protein | cytosol | 2.3.1.15 | ECP03052607_RS21825 or (ECP03052607_RS16655 and ECP03052607_RS06390) | -
1-hexadec-7-enoyl-sn-glycerol 3-phosphate O-acyltransferase (n-C16:1) | 1-hexadec-9-enoyl-sn-glycerol 3-phosphate + cis-hexadec-9-enoyl-[acyl-carrier protein] (n-C16:1) => acyl carrier protein + 1,2-dihexadec-9-enoyl-sn-glycerol 3-phosphate | cytosol | 2.3.1.51 | ECP03052607_RS16420 | -
CDP-diacylglycerol synthetase (n-C16:1) | CTP + H+ + 1,2-dihexadec-9-enoyl-sn-glycerol 3-phosphate => CDP-1,2-dihexadec-9-enoylglycerol + Diphosphate | cytosol | 2.7.7.41 | ECP03052607_RS00820 | -
CDP-Diacylglycerol pyrophostatase (n-C16:1) | CDP-1,2-dihexadec-9-enoylglycerol + H2O => CMP + 2 H+ + 1,2-dihexadec-9-enoyl-sn-glycerol 3-phosphate | cytosol | 3.6.1.26 | ECP03052607_RS21240 | -
Phosphatidylglycerol synthase (n-C16:1) | CDP-1,2-dihexadec-9-enoylglycerol + Glycerol 3-phosphate => CMP + H+ + Phosphatidylglycerophosphate (dihexadec-9-enoyl, n-C16:1) | cytosol | 2.7.8.5 | ECP03052607_RS10665 | -
phosphatidylglycerol phosphate phosphatase (n-C16:1) | H2O + Phosphatidylglycerophosphate (dihexadec-9-enoyl, n-C16:1) => Phosphatidylglycerol (dihexadec-9-enoyl, n-C16:1) + phosphate | cytosol | 3.1.3.27 | ECP03052607_RS02445 or ECP03052607_RS07310 | -
Phosphatidylserine syntase (n-C16:1) | CDP-1,2-dihexadec-9-enoylglycerol + L-serine => CMP + H+ + phosphatidylserine (dihexadec-9-enoyl, n-C16:1) | cytosol | 2.7.8.8 | ECP03052607_RS14180 | -
Phosphatidylserine decarboxylase (n-C16:1) | H+ + phosphatidylserine (dihexadec-9-enoyl, n-C16:1) => CO2 + phosphatidylethanolamine (dihexadec-9enoyl, n-C16:1) | cytosol | 4.1.1.65 | ECP03052607_RS22560 | -
Lysophospholipase L1 (2-acylglycerophosphotidate, n-C16:1) | 1-hexadec-9-enoyl-sn-glycerol 3-phosphate + H2O => Glycerol 3-phosphate + H+ + Hexadecenoate (n-C16:1) | cytosol | 3.1.1.5 | ECP03052607_RS20760 | -
glycerol-3-phosphate acyltransferase (C18:0) | Glycerol 3-phosphate + Octadecanoyl-ACP (n-C18:0ACP) => 1-octadecanoyl-sn-glycerol 3-phosphate + acyl carrier protein | cytosol | 2.3.1.15 | ECP03052607_RS21825 or (ECP03052607_RS16655 and ECP03052607_RS06390) | -
stearoyl-1-acylglycerol-3-phosphate O-acyltransferase | 1-octadecanoyl-sn-glycerol 3-phosphate + Stearoyl-CoA (n-C18:0CoA) => CoA + 1,2-dioctadecanoyl-sn-glycerol 3-phosphate | cytosol | 2.3.1.51 | ECP03052607_RS16420 | -
CDP-diacylglycerol synthetase (n-C18:0) | CTP + H+ + 1,2-dioctadecanoyl-sn-glycerol 3-phosphate => CDP-1,2-dioctadecanoylglycerol + Diphosphate | cytosol | 2.7.7.41 | ECP03052607_RS00820 | -
CDP-Diacylglycerol pyrophostatase (n-C18:0) | CDP-1,2-dioctadecanoylglycerol + H2O => CMP + 2 H+ + 1,2-dioctadecanoyl-sn-glycerol 3-phosphate | cytosol | 3.6.1.26 | ECP03052607_RS21240 | -
Phosphatidylglycerol synthase (n-C18:0) | CDP-1,2-dioctadecanoylglycerol + Glycerol 3-phosphate => CMP + H+ + Phosphatidylglycerophosphate (dioctadecanoyl, n-C18:0) | cytosol | 2.7.8.5 | ECP03052607_RS10665 | -
phosphatidylglycerol phosphate phosphatase (n-C18:0) | H2O + Phosphatidylglycerophosphate (dioctadecanoyl, n-C18:0) => Phosphatidylglycerol (dioctadecanoyl, n-C18:0) + phosphate | cytosol | 3.1.3.27 | ECP03052607_RS02445 or ECP03052607_RS07310 | -
Phosphatidylserine syntase (n-C18:0) | CDP-1,2-dioctadecanoylglycerol + L-serine => CMP + H+ + phosphatidylserine (dioctadecanoyl, n-C18:0) | cytosol | 2.7.8.8 | ECP03052607_RS14180 | -
Phosphatidylserine decarboxylase (n-C18:0) | H+ + phosphatidylserine (dioctadecanoyl, n-C18:0) => CO2 + phosphatidylethanolamine (dioctadecanoyl, n-C18:0) | cytosol | 4.1.1.65 | ECP03052607_RS22560 | -
1-octadecanoyl-sn-glycerol 3-phosphate O-acyltransferase (n-C18:0) | 1-octadecanoyl-sn-glycerol 3-phosphate + Octadecanoyl-ACP (n-C18:0ACP) => acyl carrier protein + 1,2-dioctadecanoyl-sn-glycerol 3-phosphate | cytosol | 2.3.1.51 | ECP03052607_RS16420 | -
Lysophospholipase L1 (2-acylglycerophosphotidate, n-C18:0) | 1-octadecanoyl-sn-glycerol 3-phosphate + H2O => Glycerol 3-phosphate + H+ + octadecanoate (n-C18:0) | cytosol | 3.1.1.5 | ECP03052607_RS20760 | -
glycerol-3-phosphate acyltransferase (C18:1) | Glycerol 3-phosphate + cis-octadec-11-enoyl-[acyl-carrier protein] (n-C18:1) => 1-octadec-11-enoyl-sn-glycerol 3-phosphate + acyl carrier protein | cytosol | 2.3.1.15 | ECP03052607_RS21825 or (ECP03052607_RS06390 and ECP03052607_RS16655) | -
1-octadec-7-enoyl-sn-glycerol 3-phosphate O-acyltransferase (n-C18:1) | 1-octadec-11-enoyl-sn-glycerol 3-phosphate + cis-octadec-11-enoyl-[acyl-carrier protein] (n-C18:1) => acyl carrier protein + 1,2-dioctadec-11-enoyl-sn-glycerol 3-phosphate | cytosol | 2.3.1.51 | ECP03052607_RS16420 | -
CDP-diacylglycerol synthetase (n-C18:1) | CTP + H+ + 1,2-dioctadec-11-enoyl-sn-glycerol 3-phosphate => CDP-1,2-dioctadec-11-enoylglycerol + Diphosphate | cytosol | 2.7.7.41 | ECP03052607_RS00820 | -
CDP-Diacylglycerol pyrophostatase (n-C18:1) | CDP-1,2-dioctadec-11-enoylglycerol + H2O => CMP + 2 H+ + 1,2-dioctadec-11-enoyl-sn-glycerol 3-phosphate | cytosol | 3.6.1.26 | ECP03052607_RS21240 | -
Phosphatidylglycerol synthase (n-C18:1) | CDP-1,2-dioctadec-11-enoylglycerol + Glycerol 3-phosphate => CMP + H+ + Phosphatidylglycerophosphate (dioctadec-11-enoyl, n-C18:1) | cytosol | 2.7.8.5 | ECP03052607_RS10665 | -
phosphatidylglycerol phosphate phosphatase (n-C18:1) | H2O + Phosphatidylglycerophosphate (dioctadec-11-enoyl, n-C18:1) => Phosphatidylglycerol (dioctadec-11-enoyl, n-C18:1) + phosphate | cytosol | 3.1.3.27 | ECP03052607_RS02445 or ECP03052607_RS07310 | -
Phosphatidylserine syntase (n-C18:1) | CDP-1,2-dioctadec-11-enoylglycerol + L-serine => CMP + H+ + phosphatidylserine (dioctadec-11-enoyl, n-C18:1) | cytosol | 2.7.8.8 | ECP03052607_RS14180 | -
Phosphatidylserine decarboxylase (n-C18:1) | H+ + phosphatidylserine (dioctadec-11-enoyl, n-C18:1) => CO2 + phosphatidylethanolamine (dioctadec-11-enoyl, n-C18:1) | cytosol | 4.1.1.65 | ECP03052607_RS22560 | -
Lysophospholipase L1 (2-acylglycerophosphotidate, n-C18:1) | 1-octadec-11-enoyl-sn-glycerol 3-phosphate + H2O => Glycerol 3-phosphate + H+ + octadecenoate (n-C18:1) | cytosol | 3.1.1.5 | ECP03052607_RS20760 | -
anteisopentadecanoyl-glycerol-3-phosphate O-acyltransferase | fa4coa,Anteiso-C15:0 CoA Anteisopentadecanoyl-CoA + Glycerol 3-phosphate + H+ => 1-anteisopentadecanoyl-sn-glycerol 3-phosphate (12-methyl-tetradecanoyl, anteiso-C15) + CoA | cytosol | 2.3.1.15 | ECP03052607_RS21825 or (ECP03052607_RS16655 and ECP03052607_RS06390) | -
anteisopentadecanoyl-1-acylglycerol-3-phosphate O-acyltransferase | 1-anteisopentadecanoyl-sn-glycerol 3-phosphate (12-methyl-tetradecanoyl, anteiso-C15) + fa4coa,Anteiso-C15:0 CoA Anteisopentadecanoyl-CoA => CoA + H+ + 1,2-dianteisopentadecanoyl-sn-glycerol 3-phosphate (12-methyl-tetradecanoyl, anteiso-C15) | cytosol | 2.3.1.51 | ECP03052607_RS16420 | -
anteisopentadecanoyl-phosphatidate cytidylyltransferase | CTP + H+ + 1,2-dianteisopentadecanoyl-sn-glycerol 3-phosphate (12-methyl-tetradecanoyl, anteiso-C15) => CDP-1,2-dianteisopentadecanoylglycerol (12-methyl-tetradecanoyl, anteiso-C15) + Diphosphate | cytosol | 2.7.7.41 | ECP03052607_RS00820 | -
anteisopentadecanoyl-CDPdiacylglycerolsn-glycerol-3-phosphate 3-phosphatidyltransferase | CDP-1,2-dianteisopentadecanoylglycerol (12-methyl-tetradecanoyl, anteiso-C15) + Glycerol 3-phosphate => CMP + H+ + Phosphatidylglycerophosphate (12-methyl-tetradecanoyl, anteiso-C15) | cytosol | 2.7.8.5 | ECP03052607_RS10665 | -
anteisopentadecanoyl-Phosphatidylglycerophosphate phosphohydrolase | H2O + Phosphatidylglycerophosphate (12-methyl-tetradecanoyl, anteiso-C15) => Phosphatidylglycerol (12-methyl-tetradecanoyl, anteiso-C15) + phosphate | cytosol | 3.1.3.27 | ECP03052607_RS02445 or ECP03052607_RS07310 | -
anteisopentadecanoyl-CDPdiacylglycerol-serine O-phosphatidyltransferase | CDP-1,2-dianteisopentadecanoylglycerol (12-methyl-tetradecanoyl, anteiso-C15) + L-serine => CMP + H+ + Phosphatidylserine (12-methyl-tetradecanoyl, anteiso-C15) | cytosol | 2.7.8.8 | ECP03052607_RS14180 | -
anteisopentadecanoyl-phosphatidylserine decarboxylase | H+ + Phosphatidylserine (12-methyl-tetradecanoyl, anteiso-C15) => CO2 + Phosphatidylethanolamine (12-methyl-tetradecanoyl, anteiso-C15) | cytosol | 4.1.1.65 | ECP03052607_RS22560 | -
anteisoheptadecanoyl-glycerol-3-phosphate O-acyltransferase | fa12coa,Anteiso-C17:0 CoA Anteisoheptadecanoyl-CoA + Glycerol 3-phosphate => 1-anteisoheptadecanoyl-sn-glycerol 3-phosphate (14-methyl-hexadecanoyl, anteiso-C17) + CoA | cytosol | 2.3.1.15 | ECP03052607_RS21825 or (ECP03052607_RS06390 and ECP03052607_RS16655) | -
anteisoheptadecanoyl-1-acylglycerol-3-phosphate O-acyltransferase | 1-anteisoheptadecanoyl-sn-glycerol 3-phosphate (14-methyl-hexadecanoyl, anteiso-C17) + fa12coa,Anteiso-C17:0 CoA Anteisoheptadecanoyl-CoA => CoA + 1,2-dianteisoheptadecanoyl-sn-glycerol 3-phosphate (14-methyl-hexadecanoyl, anteiso-C17) | cytosol | 2.3.1.51 | ECP03052607_RS16420 | -
anteisoheptadecanoyl-phosphatidate cytidylyltransferase | CTP + H+ + 1,2-dianteisoheptadecanoyl-sn-glycerol 3-phosphate (14-methyl-hexadecanoyl, anteiso-C17) => CDP-1,2-dianteisoheptadecanoylglycerol (14-methyl-hexadecanoyl, anteiso-C17) + Diphosphate | cytosol | 2.7.7.41 | ECP03052607_RS00820 | -
anteisoheptadecanoyl-CDPdiacylglycerolsn-glycerol-3-phosphate 3-phosphatidyltransferase | CDP-1,2-dianteisoheptadecanoylglycerol (14-methyl-hexadecanoyl, anteiso-C17) + Glycerol 3-phosphate => CMP + H+ + Phosphatidylglycerophosphate (14-methyl-hexadecanoyl, anteiso-C17) | cytosol | 2.7.8.5 | ECP03052607_RS10665 | -

Subsystem: Glycerophospholipid metabolism